SRR9222121.asm1 (Gibbons-Lab/2021_microbiome_course_data): Glycine and Serine Metabolism
Organism: an organism or community that the file does not name
13 reactions and 17 genes.
The model file names no subsystems; reactions are grouped by the subsystem or pathway that their identifiers have in BiGG, VMH, KEGG or MetaCyc, so a group may be only a fragment of its pathway.

1. 4-hydroxy-L-threonine aldolase
   4-Hydroxy-L-threonine <=> Glycolaldehyde + Glycine  (cytosol)

2. Alanine glyoxylate aminotransferase  irreversible, EC 2.6.1.44
   L-Alanine + Glyoxylate <=> Glycine + Pyruvate  (cytosol)
   Genes: k141_1216_2

3. Glycine hydroxymethyltransferase, reversible, EC 2.1.2.1
   L-Serine + 5,6,7,8-Tetrahydrofolate <=> Glycine + H2O + 5,10-Methylenetetrahydrofolate  (cytosol)
   Genes: k141_1248_13

4. (S)-alpha-hydroxyglutarate dehydrogenase, EC 1.1.1.272, 1.1.1.399
   (S)-2-Hydroxyglutarate + NAD+ <=> 2-Oxoglutarate + H+ + NADH  (cytosol)
   Genes: k141_740_2

5. Glycerate kinase, EC 2.7.1.165, 2.7.1.31
   ATP + (R)-Glycerate => D-Glycerate 2-phosphate + ADP + H+  (cytosol)
   Genes: k141_893_9

6. Phosphoglycerate dehydrogenase, EC 1.1.1.95
   3-Phospho-D-glycerate + NAD+ => 3-Phosphohydroxypyruvate + H+ + NADH  (cytosol)
   Genes: k141_740_2 or k141_76_83

7. Phosphoserine transaminase, EC 2.6.1.52
   3-Phosphohydroxypyruvate + L-Glutamate => 2-Oxoglutarate + O-Phospho-L-serine  (cytosol)
   Genes: k141_1216_2 or k141_664_1

8. Phosphoserine phosphatase (L-serine), EC 3.1.3.3
   H2O + O-Phospho-L-serine => Phosphate + L-Serine  (cytosol)
   Genes: k141_1339_30 or k141_365_2 or (k141_365_2 and k141_778_112)

9. L-serine dehydrogenase, EC 1.1.1.276
   NADP+ + L-Serine <=> 2-Aminomalonate semialdehyde + H+ + NADPH  (cytosol)
   Genes: k141_392_4

10. L-serine deaminase, EC 4.3.1.15, 4.3.1.17, 4.3.1.19
   L-Serine => Ammonium + Pyruvate  (cytosol)
   Genes: k141_1248_55 or k141_180_1 or k141_762_41 or k141_834_1

11. Sarcosine oxidase, EC 1.5.3.1
   H2O + O2 + Sarcosine => Formaldehyde + Glycine + Hydrogen peroxide  (cytosol)
   Genes: k141_1260_15 or k141_149_2

12. D-serine deaminase, EC 4.3.1.18
   D-Serine => Ammonium + Pyruvate  (cytosol)
   Genes: k141_834_1

13. L-threonine dehydrogenase, EC 1.1.1.103
   NAD+ + L-Threonine => L-2-Amino-3-oxobutanoate + H+ + NADH  (cytosol)
   Genes: k141_1261_40

Genes: k141_1216_2, k141_740_2, k141_1248_13, k141_893_9, k141_392_4, k141_76_83, k141_664_1, k141_1339_30, k141_365_2, k141_778_112, k141_1260_15, k141_149_2, k141_834_1, k141_1248_55, k141_180_1, k141_762_41, k141_1261_40